Lactobacillus animalis strain 381-IL-28 (Tjmoutinho/Lactobacillus): Starch and sucrose metabolism
Organism: Ligilactobacillus animalis
10 reactions and 9 genes.
The model file names no subsystems; reactions are grouped by the subsystem or pathway that their identifiers have in BiGG, VMH, KEGG or MetaCyc, so a group may be only a fragment of its pathway.

reaction | equation | compartment | EC | gene rule | PMID
rxn00695_c: ATP:alpha-D-glucose-1-phosphate adenylyltransferase | ATP + Glucose-1-phosphate <-> PPi + ADPglucose | cytosol | 2.7.7.27 | 1605_._9_._peg_._1736 and 1605_._9_._peg_._1737 | -
rxn01966_c: alpha,alpha-Trehalose:orthophosphate beta-D-glucosyltransferase | Phosphate + TRHL <-> D-Glucose + beta-D-Glucose 1-phosphate | cytosol | 2.4.1.64 | 1605_._9_._peg_._337 | -
rxn01132_c: Maltose:phosphate 1-beta-D-glucosyltransferase | Phosphate + Maltose <-> D-Glucose + beta-D-Glucose 1-phosphate | cytosol | 2.4.1.8 | 1605_._9_._peg_._337 | -
rxn05746_c: Maltodextrin glucosidase (maltotriose) | H2O + Amylotriose <-> D-Glucose + Maltose | cytosol | 2.4.1.8, 3.2.1.20 | 1605_._9_._peg_._165 | -
rxn00022_c: maltose glucohydrolase | H2O + Maltose -> 2 D-Glucose | cytosol | 3.2.1.20 | 1605_._9_._peg_._165 | -
rxn01967_c: beta-D-Glucose 1-phosphate 1,6-phosphomutase | beta-D-Glucose 1-phosphate <-> beta-D-Glucose 6-phosphate | cytosol | 5.4.2.6 | 1605_._9_._peg_._338 or 1605_._9_._peg_._338 | -
rxn00020_c: cellobiose glucohydrolase | H2O + CELB -> 2 beta-D-Glucose | cytosol | 3.2.1.21 | 1605_._9_._peg_._137 or 1605_._9_._peg_._672 | -
rxn01215_c: 3-phospho-D-glyceroyl-phosphate:alpha-D-glucose-1-phosphate 6-phosphotransferase | H+ + Glucose-1-phosphate + 1,3-Bisphospho-D-glycerate <-> 3-Phosphoglycerate + alpha-D-glucose-1,6-biphosphate | cytosol | 2.7.1.106 | 1605_._9_._peg_._948 | -
rxn00607_c: Maltose-6'-phosphate 6-phosphoglucohydrolase | H2O + maltose-6-phosphate -> D-Glucose + D-glucose-6-phosphate | cytosol | 3.2.1.122 | 1605_._9_._peg_._310 | -
rxn00222_c: cellobiose glucohydrolase | H2O + CELB -> 2 D-Glucose | cytosol | 3.2.1.21, 3.2.1.74 | 1605_._9_._peg_._137 or 1605_._9_._peg_._672 | -

Genes: 1605_._9_._peg_._165, 1605_._9_._peg_._1736, 1605_._9_._peg_._1737, 1605_._9_._peg_._337, 1605_._9_._peg_._137, 1605_._9_._peg_._672, 1605_._9_._peg_._948, 1605_._9_._peg_._338, 1605_._9_._peg_._310